One subsystem of Path2Models BMID000000141904, a genome-scale metabolic model of Ketogulonicigenium vulgare (strain Y25): 18 reactions and 20 genes.
The model assigns no subsystems; reactions are grouped by the KEGG pathway of their KEGG reaction, so a group may be only a fragment of its pathway. Arrows are two-way because the pipeline did not curate directions.

1. ATP:D-fructose 6-phosphotransferase, EC 2.7.1.1, 2.7.1.4
   H(+) + ADP + beta-D-fructofuranose 6-phosphate(2-) <-> beta-D-fructofuranose + ATP  (intracellular)
   Genes: EIO_2130

2. sucrose alpha-glucohydrolase, EC 3.2.1.20, 3.2.1.21, 3.2.1.22, 3.2.1.26, 3.2.1.48
   sucrose + H2O <-> beta-D-fructofuranose + alpha-D-glucose  (intracellular)
   Genes: EIO_1868

3. ATP:alpha-D-glucose 6-phosphotransferase, EC 2.7.1.1, 2.7.1.2
   H(+) + alpha-D-glucose 6-phosphate(2-) + ADP <-> ATP + alpha-D-glucose  (intracellular)
   Genes: EIO_1719

4. D-Glucoside glucohydrolase, EC 3.2.1.21
   H2O + D-glucoside <-> a primary alcohol + alpha-D-glucose  (intracellular)
   Genes: EIO_1445 or EIO_1873

5. maltose glucohydrolase, EC 3.2.1.20
   maltose + H2O <-> 2 alpha-D-glucose  (intracellular)
   Genes: EIO_1868

6. alpha-D-Glucose 6-phosphate phosphohydrolase, EC 3.1.3.9
   H2O + alpha-D-glucose 6-phosphate(2-) <-> phosphate + alpha-D-glucose  (intracellular)
   Genes: EIO_1719

7. cellobiose glucohydrolase, EC 3.2.1.21
   H2O + cellobiose <-> 2 beta-D-glucose  (intracellular)
   Genes: EIO_1445 or EIO_1873

8. 1,4-beta-D-Glucan glucohydrolase, EC 3.2.1.21
   H2O + Cellulose <-> beta-D-glucose + Cellulose  (intracellular)
   Genes: EIO_1445 or EIO_1873

9. UDPglucose:D-glucose-6-phosphate 1-alpha-D-glucosyltransferase, EC 2.4.1.15
   H(+) + UDP + alpha,alpha-trehalose 6-phosphate(2-) <-> alpha-D-glucose 6-phosphate(2-) + UDP-D-glucose(2-)  (intracellular)
   Genes: EIO_0074 or MetaCyc_GHQW_74_MONOMER

10. alpha-D-Glucose 1-phosphate 1,6-phosphomutase, EC 5.4.2.10, 5.4.2.2, 5.4.2.5, 5.4.2.6, 5.4.2.8
   alpha-D-glucose 6-phosphate(2-) <-> alpha-D-glucose 1-phosphate(2-)  (intracellular)
   Genes: EIO_1761 or MetaCyc_GHQW_1761_MONOMER

11. UTP:alpha-D-glucose-1-phosphate uridylyltransferase, EC 2.7.7.9
   H(+) + diphosphate(3-) + UDP-D-glucose(2-) <-> H(+) + UTP (3-) + alpha-D-glucose 1-phosphate(2-)  (intracellular)
   Genes: EIO_2699 or MetaCyc_GHQW_2698_MONOMER

12. UDP-glucose glucophosphohydrolase, EC 3.6.1.45, 3.6.1.8, 3.6.1.9
   H2O + UDP-D-glucose(2-) <-> 2 H(+) + UMP(2-) + alpha-D-glucose 1-phosphate(2-)  (intracellular)
   Genes: EIO_1393

13. ATP:alpha-D-glucose-1-phosphate adenylyltransferase, EC 2.7.7.27
   H(+) + ATP + alpha-D-glucose 1-phosphate(2-) <-> diphosphate(3-) + ADP-D-glucose  (intracellular)
   Genes: EIO_1963 or MetaCyc_GHQW_1963_MONOMER

14. ADP-glucose:1,4-alpha-D-glucan 4-alpha-D-glucosyltransferase, EC 2.4.1.21
   linear maltodextrin + ADP <-> ADP-D-glucose + linear maltodextrin  (intracellular)
   Genes: EIO_1960

15. 1,4-alpha-D-Glucan:1,4-alpha-D-glucan 6-alpha-D-(1,4-alpha-D-glucano)-transferase, EC 2.4.1.18
   linear maltodextrin <-> starch  (intracellular)
   Genes: EIO_1959

16. R09995
   alpha,alpha-trehalose <-> starch  (intracellular)
   Genes: EIO_1958 or EIO_1962

17. 1,4-alpha-D-Glucan:1,4-alpha-D-glucan 4-alpha-D-glycosyltransferase, EC 2.4.1.25
   maltose <-> D-glucopyranose + linear maltodextrin  (intracellular)
   Genes: EIO_1868

18. Trehalose-6-phosphate phosphohydrolase, EC 3.1.3.12
   H2O + alpha,alpha-trehalose 6-phosphate(2-) <-> alpha,alpha-trehalose + phosphate  (intracellular)
   Genes: EIO_0073 or MetaCyc_GHQW_73_MONOMER

Genes: EIO_1761, MetaCyc_GHQW_1761_MONOMER, EIO_1719, EIO_2699, MetaCyc_GHQW_2698_MONOMER, EIO_2130, EIO_1393, EIO_1445, EIO_1873, EIO_1868, EIO_0074, MetaCyc_GHQW_74_MONOMER, EIO_1963, MetaCyc_GHQW_1963_MONOMER, EIO_1959, EIO_0073, MetaCyc_GHQW_73_MONOMER, EIO_1960, EIO_1958, EIO_1962

Subsystem: Starch and sucrose metabolism